# Biosynthesis of secondary metabolites - Escherichia coli O45:K1:H7 S88 (ExPEC) (part 2 of 3)
KEGG pathway ecz01110
Organism: Escherichia coli O45:K1:H7 S88 (ExPEC) (Prokaryotes > Bacteria > Enterobacteria > Escherichia)
Projected from a reference pathway through KEGG orthologs, so not all of it need apply to this organism.

Pantothenate biosynthesis, valine/L-aspartate => pantothenate (module M00119, complete in this genome):
Step 4: New starting compound: L-Aspartate <=> beta-Alanine. L-Aspartate <=> beta-Alanine + CO2 (R00489, EC 4.1.1.11, 4.1.1.15). Catalysed by aspartate 1-decarboxylase: panD (ECS88_0141); glutamate decarboxylase: gadB (ECS88_1581), gadA (ECS88_3930).
Step 5: (R)-Pantoate + beta-Alanine <=> Pantothenate. ATP + (R)-Pantoate + beta-Alanine <=> AMP + Diphosphate + Pantothenate (R02473, EC 6.3.2.1). Catalysed by pantoate--beta-alanine ligase: panC (ECS88_0143).

Leucine biosynthesis, 2-oxoisovalerate => 2-oxoisocaproate (module M00432, complete in this genome):
Step 1: 3-Methyl-2-oxobutanoic acid + Acetyl-CoA <=> alpha-Isopropylmalate. alpha-Isopropylmalate + CoA <=> Acetyl-CoA + 3-Methyl-2-oxobutanoic acid + H2O (R01213, EC 2.3.3.13). Catalysed by 2-isopropylmalate synthase: leuA (ECS88_0079).
Step 2: alpha-Isopropylmalate <=> (2R,3S)-3-Isopropylmalate. alpha-Isopropylmalate <=> 2-Isopropylmaleate + H2O (R03968, EC 4.2.1.33). Catalysed by 3-isopropylmalate/(R)-2-methylmalate dehydratase large subunit: leuC (ECS88_0077); 3-isopropylmalate/(R)-2-methylmalate dehydratase small subunit: leuD (ECS88_0076). Then: (2R,3S)-3-Isopropylmalate <=> 2-Isopropylmaleate + H2O (R04001, EC 4.2.1.33). Catalysed by 3-isopropylmalate/(R)-2-methylmalate dehydratase large subunit: leuC; 3-isopropylmalate/(R)-2-methylmalate dehydratase small subunit: leuD.
Step 3: (2R,3S)-3-Isopropylmalate => 4-Methyl-2-oxopentanoate. (2R,3S)-3-Isopropylmalate + NAD+ <=> (2S)-2-Isopropyl-3-oxosuccinate + NADH + H+ (R04426, EC 1.1.1.85). Catalysed by 3-isopropylmalate dehydrogenase: leuB (ECS88_0078). Then: 4-Methyl-2-oxopentanoate + CO2 <=> (2S)-2-Isopropyl-3-oxosuccinate (R01652). Non-enzymatic.

Aerobactin biosynthesis, lysine => aerobactin (module M00918, complete in this genome):
Step 1: L-Lysine <=> N6-Hydroxy-L-lysine. L-Lysine + Oxygen + NADPH + H+ <=> N6-Hydroxy-L-lysine + NADP+ + H2O (R00448, EC 1.14.13.59). Catalysed by lysine N6-hydroxylase: iucD (ECS88_p0010).
Step 2: N6-Hydroxy-L-lysine <=> N6-Acetyl-N6-hydroxy-L-lysine. Acetyl-CoA + N6-Hydroxy-L-lysine <=> CoA + N6-Acetyl-N6-hydroxy-L-lysine (R03168, EC 2.3.1.102). Catalysed by acetyl CoA:N6-hydroxylysine acetyl transferase: iucB (ECS88_p0012).
Step 3: N6-Acetyl-N6-hydroxy-L-lysine + Citrate <=> N2-Citryl-N6-acetyl-N6-hydroxy-L-lysine. Citrate + N6-Acetyl-N6-hydroxy-L-lysine + ATP <=> N2-Citryl-N6-acetyl-N6-hydroxy-L-lysine + AMP + Diphosphate (R10090, EC 6.3.2.38). Catalysed by N2-citryl-N6-acetyl-N6-hydroxylysine synthase: iucA (ECS88_p0013).
Step 4: N2-Citryl-N6-acetyl-N6-hydroxy-L-lysine <=> Aerobactin. N2-Citryl-N6-acetyl-N6-hydroxy-L-lysine + N6-Acetyl-N6-hydroxy-L-lysine + ATP <=> Aerobactin + AMP + Diphosphate (R10091, EC 6.3.2.39). Catalysed by aerobactin synthase: iucC (ECS88_p0011).

Phenylalanine biosynthesis, chorismate => phenylpyruvate => phenylalanine (module M00024, complete in this genome):
Step 1: Chorismate <=> Prephenate (R01715, EC 5.4.99.5). Catalysed by chorismate mutase / prephenate dehydratase: pheA (ECS88_2785); chorismate mutase / prephenate dehydrogenase: tyrA (ECS88_2786).
Step 2: Prephenate <=> Phenylpyruvate. Prephenate <=> Phenylpyruvate + H2O + CO2 (R01373, EC 4.2.1.51). Catalysed by chorismate mutase / prephenate dehydratase: pheA.
Step 3: Phenylpyruvate <=> L-Phenylalanine. L-Phenylalanine + 2-Oxoglutarate <=> Phenylpyruvate + L-Glutamate (R00694, EC 2.6.1.1, 2.6.1.57, 2.6.1.9). Catalysed by aspartate aminotransferase: aspC (ECS88_0956); histidinol-phosphate aminotransferase: hisC; aromatic-amino-acid transaminase: tyrB (ECS88_4533).

Cysteine biosynthesis, serine => cysteine (module M00021, complete in this genome):
Step 1: L-Serine <=> O-Acetyl-L-serine. L-Serine + Acetyl-CoA <=> O-Acetyl-L-serine + CoA (R00586, EC 2.3.1.30). Catalysed by serine O-acetyltransferase: wbvC (ECS88_2131), cysE (ECS88_4024).
Step 2: O-Acetyl-L-serine + Hydrogen sulfide <=> L-Cysteine. O-Acetyl-L-serine + Hydrogen sulfide <=> L-Cysteine + Acetate (R00897, EC 2.5.1.47). Catalysed by cysteine synthase: cysK (ECS88_2604).

C10-C20 isoprenoid biosynthesis, bacteria (module M00364, complete in this genome):
Step 1: Dimethylallyl diphosphate + Isopentenyl diphosphate <=> Geranyl diphosphate. Dimethylallyl diphosphate + Isopentenyl diphosphate <=> Diphosphate + Geranyl diphosphate (R01658, EC 2.5.1.1). Catalysed by farnesyl diphosphate synthase: ispA (ECS88_0416).
Step 2: Geranyl diphosphate + Isopentenyl diphosphate <=> trans,trans-Farnesyl diphosphate. Geranyl diphosphate + Isopentenyl diphosphate <=> Diphosphate + trans,trans-Farnesyl diphosphate (R02003, EC 2.5.1.10). Catalysed by farnesyl diphosphate synthase: ispA.
Step 3: trans,trans-Farnesyl diphosphate + Isopentenyl diphosphate <=> Geranylgeranyl diphosphate. Reaction R02061. No gene is listed for this step.

Lysine biosynthesis, DAP aminotransferase pathway, aspartate => lysine (module M00527, partly present):
Step 1: L-Aspartate <=> 4-Phospho-L-aspartate. Reaction R00480 (lysC, thrA, metL), as in step 1 of module M00018.
Step 2: 4-Phospho-L-aspartate <=> L-Aspartate 4-semialdehyde. Reaction R02291 (asd), as in step 2 of module M00018.
Step 3: L-Aspartate 4-semialdehyde <=> (2S,4S)-4-Hydroxy-2,3,4,5-tetrahydrodipicolinate. L-Aspartate 4-semialdehyde + Pyruvate <=> (2S,4S)-4-Hydroxy-2,3,4,5-tetrahydrodipicolinate + H2O (R10147, EC 4.3.3.7). Catalysed by 4-hydroxy-tetrahydrodipicolinate synthase: dapA (ECS88_0711), dapA (ECS88_2660), ECS88_3863.
Step 4: (2S,4S)-4-Hydroxy-2,3,4,5-tetrahydrodipicolinate <=> 2,3,4,5-Tetrahydrodipicolinate. 2,3,4,5-Tetrahydrodipicolinate + NAD+ + H2O <=> (2S,4S)-4-Hydroxy-2,3,4,5-tetrahydrodipicolinate + NADH + H+ (R04198, EC 1.17.1.8). Catalysed by 4-hydroxy-tetrahydrodipicolinate reductase: dapB (ECS88_0031). Alternatively: 2,3,4,5-Tetrahydrodipicolinate + NADP+ + H2O <=> (2S,4S)-4-Hydroxy-2,3,4,5-tetrahydrodipicolinate + NADPH + H+ (R04199, EC 1.17.1.8). Catalysed by 4-hydroxy-tetrahydrodipicolinate reductase: dapB.
Step 5: 2,3,4,5-Tetrahydrodipicolinate <=> LL-2,6-Diaminoheptanedioate. Reaction R07613. No gene is listed for this step.
Step 6: LL-2,6-Diaminoheptanedioate <=> meso-2,6-Diaminoheptanedioate (R02735, EC 5.1.1.7). Catalysed by diaminopimelate epimerase: dapF (ECS88_4235).
Step 7: meso-2,6-Diaminoheptanedioate <=> L-Lysine. meso-2,6-Diaminoheptanedioate <=> L-Lysine + CO2 (R00451, EC 4.1.1.20). Catalysed by diaminopimelate decarboxylase: lysA (ECS88_3135).

Ornithine-ammonia cycle (module M00978, partly present):
Step 1: Ammonia <=> L-Glutamine. ATP + L-Glutamate + Ammonia <=> ADP + Orthophosphate + L-Glutamine (R00253, EC 6.3.1.2). Catalysed by glutamine synthetase: glnA (ECS88_4320).
Step 2: L-Glutamine <=> Carbamoyl phosphate. 2 ATP + L-Glutamine + HCO3- + H2O <=> 2 ADP + Orthophosphate + L-Glutamate + Carbamoyl phosphate (R00575, EC 6.3.5.5). Catalysed by carbamoyl-phosphate synthase large subunit: carB (ECS88_0033); carbamoyl-phosphate synthase small subunit: carA (ECS88_0032).
Step 3: Carbamoyl phosphate <=> L-Citrulline. Carbamoyl phosphate + L-Ornithine <=> Orthophosphate + L-Citrulline (R01398, EC 2.1.3.3). Catalysed by ornithine carbamoyltransferase: argI (ECS88_4841).
Step 4: L-Citrulline <=> N-(L-Arginino)succinate. ATP + L-Citrulline + L-Aspartate <=> AMP + Diphosphate + N-(L-Arginino)succinate (R01954, EC 6.3.4.5). Catalysed by argininosuccinate synthase: argG (ECS88_3555).
Step 5: N-(L-Arginino)succinate <=> L-Arginine. N-(L-Arginino)succinate <=> Fumarate + L-Arginine (R01086, EC 4.3.2.1). Catalysed by argininosuccinate lyase: argH (ECS88_4415).
Step 6: L-Arginine <=> CO2 + Ammonia. Reaction R13308. No gene is listed for this step.

Trehalose biosynthesis, D-glucose-1P => trehalose (module M00565, partly present):
Step 1: D-Glucose 1-phosphate <=> ADP-glucose. ATP + D-Glucose 1-phosphate <=> Diphosphate + ADP-glucose (R00948, EC 2.7.7.27). Catalysed by glucose-1-phosphate adenylyltransferase: glgC (ECS88_3828).
Step 2: ADP-glucose <=> Amylose. ADP-glucose + Amylose <=> ADP + Amylose (R02421, EC 2.4.1.21). Catalysed by starch synthase: glgA (ECS88_3827).
Step 3: Amylose <=> Starch (R02110, EC 2.4.1.18). Catalysed by 1,4-alpha-glucan branching enzyme: glgB (ECS88_3830).
Step 4: Starch <=> Maltodextrin. Reaction R11261. No gene is listed for this step.
Step 5: Maltodextrin <=> 1-alpha-D-[(1->4)-alpha-D-Glucosyl](n-1)-alpha-D-glucopyranoside. Reaction R01824. No gene is listed for this step.
Step 6: 1-alpha-D-[(1->4)-alpha-D-Glucosyl](n-1)-alpha-D-glucopyranoside <=> alpha,alpha-Trehalose. Reaction R11256. No gene is listed for this step.

dTDP-L-Rha biosynthesis, Glc-1P => dTDP-L-Rha (module M00793, partly present):
Step 1: D-Glucose 1-phosphate <=> dTDP-glucose. dTTP + D-Glucose 1-phosphate <=> Diphosphate + dTDP-glucose (R02328, EC 2.7.7.24). Catalysed by glucose-1-phosphate thymidylyltransferase: rmlA (ECS88_2130), rffH (ECS88_4211).
Step 2: dTDP-glucose <=> dTDP-4-oxo-6-deoxy-D-glucose. dTDP-glucose <=> dTDP-4-oxo-6-deoxy-D-glucose + H2O (R06513, EC 4.2.1.46). Catalysed by dTDP-glucose 4,6-dehydratase: rmlB (ECS88_2138), rffG (ECS88_4210).
Step 3: dTDP-4-oxo-6-deoxy-D-glucose <=> dTDP-4-dehydro-beta-L-rhamnose (R06514, EC 5.1.3.13). Catalysed by dTDP-4-dehydrorhamnose 3,5-epimerase: rmlC (ECS88_2137).
Step 4: dTDP-4-dehydro-beta-L-rhamnose <=> dTDP-L-rhamnose. Reaction R02777. No gene is listed for this step.

Further reactions:
- 3-Oxo-OPC8-CoA <=> OPC6-CoA. OPC6-CoA + Acetyl-CoA <=> CoA + 3-Oxo-OPC8-CoA (R07891, EC 2.3.1.16). Catalysed by acetyl-CoA acyltransferase: yfcY (ECS88_2489), fadA (ECS88_4293).
- 3-Oxo-OPC6-CoA <=> OPC4-CoA. OPC4-CoA + Acetyl-CoA <=> CoA + 3-Oxo-OPC6-CoA (R07895, EC 2.3.1.16). Catalysed by acetyl-CoA acyltransferase: yfcY, fadA.
- 3-Oxo-OPC4-CoA <=> (+)-7-Isojasmonic acid CoA. (+)-7-Isojasmonic acid CoA + Acetyl-CoA <=> CoA + 3-Oxo-OPC4-CoA (R07899, EC 2.3.1.16). Catalysed by acetyl-CoA acyltransferase: yfcY, fadA.
- Acetyl-CoA <=> Acetoacetyl-CoA. 2 Acetyl-CoA <=> CoA + Acetoacetyl-CoA (R00238, EC 2.3.1.16, 2.3.1.9). Catalysed by acetyl-CoA C-acetyltransferase: atoB (ECS88_2373), yqeF (ECS88_3141); acetyl-CoA acyltransferase: yfcY, fadA.
- trans-Anhydromevalonate 5-phosphate <=> Isopentenyl phosphate. trans-Anhydromevalonate 5-phosphate <=> Isopentenyl phosphate + CO2 (R12895, EC 4.1.1.126). Catalysed by flavin prenyltransferase: ubiX.
- 2-Phosphoglycolate <=> Glycolate. 2-Phosphoglycolate + H2O <=> Glycolate + Orthophosphate (R01334, EC 3.1.3.18). Catalysed by phosphoglycolate phosphatase: gph (ECS88_3770).
- Glycolate + Oxygen <=> Glyoxylate + Hydrogen peroxide (R00475, EC 1.1.3.15). Catalysed by glycolate dehydrogenase FAD-linked subunit: glcD (ECS88_3354); glycolate dehydrogenase FAD-binding subunit: glcE (ECS88_3353); glycolate dehydrogenase iron-sulfur subunit: glcF (ECS88_3352).
- Hydrogen peroxide <=> Oxygen. 2 Hydrogen peroxide <=> Oxygen + 2 H2O (R00009, EC 1.11.1.6). Catalysed by catalase: katE (ECS88_1784).
- Glycine <=> L-Serine. 5,10-Methylenetetrahydrofolate + Glycine + H2O <=> Tetrahydrofolate + L-Serine (R00945, EC 2.1.2.1). Catalysed by glycine hydroxymethyltransferase: glyA (ECS88_2721).
- Hydroxypyruvate <=> D-Glycerate. D-Glycerate + NAD+ <=> Hydroxypyruvate + NADH + H+ (R01388, EC 1.1.1.81). Catalysed by glyoxylate/hydroxypyruvate/2-ketogluconate reductase: tiaE (ECS88_3972); glyoxylate/hydroxypyruvate reductase: ycdW (ECS88_1044).
- Hydroxypyruvate <=> D-Glycerate. D-Glycerate + NADP+ <=> Hydroxypyruvate + NADPH + H+ (R01392, EC 1.1.1.79, 1.1.1.81). Catalysed by glyoxylate/hydroxypyruvate/2-ketogluconate reductase: tiaE; glyoxylate/hydroxypyruvate reductase: ycdW.
- Glycine <=> Ammonia. Glycine + Tetrahydrofolate + NAD+ <=> 5,10-Methylenetetrahydrofolate + Ammonia + CO2 + NADH + H+ (R01221, EC 1.4.1.27). Catalysed by glycine cleavage system P protein (glycine dehydrogenase): gcvP (ECS88_3182); dihydrolipoyl dehydrogenase: lpd (ECS88_0125), ECS88_4536; glycine cleavage system T protein (aminomethyltransferase): gcvT (ECS88_3184); glycine cleavage system H protein: gcvH (ECS88_3183).
- 3,4-Dihydroxy-L-phenylalanine <=> 4,5-seco-Dopa. 3,4-Dihydroxy-L-phenylalanine + Oxygen <=> 4,5-seco-Dopa (R08836, EC 1.13.11.-). Catalysed by 4,5-DOPA dioxygenase extradiol: zupT (ECS88_3435).
- D-Fructose 6-phosphate <=> D-Mannose 6-phosphate. D-Mannose 6-phosphate <=> D-Fructose 6-phosphate (R00772, EC 5.3.1.8). Catalysed by mannose-6-phosphate isomerase: manA (ECS88_1659).
- D-Mannose 6-phosphate <=> D-Mannose 1-phosphate (R01818, EC 5.4.2.8). Catalysed by phosphomannomutase: cpsG (ECS88_2145).
- D-Mannose 1-phosphate <=> GDP-mannose. GTP + D-Mannose 1-phosphate <=> Diphosphate + GDP-mannose (R00885, EC 2.7.7.13). Catalysed by mannose-1-phosphate guanylyltransferase: cpsB (ECS88_2146).
- Anthraniloyl-CoA <=> 2-Methylquinolin-4-ol. Anthraniloyl-CoA + 2 Malonyl-CoA <=> 2-Methylquinolin-4-ol + 3 CO2 + 3 CoA (R12049, EC 2.3.1.-). Catalysed by acyl carrier protein: acpP (ECS88_1108), ECS88_3359.
- Indoleglycerol phosphate <=> Indole. Indoleglycerol phosphate <=> Indole + D-Glyceraldehyde 3-phosphate (R02340, EC 4.2.1.20). Catalysed by tryptophan synthase alpha chain: trpA; tryptophan synthase beta chain: trpB.
- L-Methionine <=> S-Adenosyl-L-methionine. Orthophosphate + Diphosphate + S-Adenosyl-L-methionine <=> ATP + L-Methionine + H2O (R00177, EC 2.5.1.6). Catalysed by S-adenosylmethionine synthetase: metK (ECS88_3224), metK (ECS88_4662).
- Prephenate <=> L-Arogenate. Oxaloacetate + L-Arogenate <=> L-Aspartate + Prephenate (R01731, EC 2.6.1.57). Catalysed by aromatic-amino-acid transaminase: tyrB.
- L-Arogenate <=> L-Phenylalanine. L-Arogenate <=> L-Phenylalanine + H2O + CO2 (R00691, EC 4.2.1.51). Catalysed by chorismate mutase / prephenate dehydratase: pheA.
- L-Lysine <=> Cadaverine. L-Lysine <=> Cadaverine + CO2 (R00462, EC 4.1.1.18). Catalysed by lysine decarboxylase: ldcC (ECS88_0197), cadA (ECS88_4635).
- L-Glutamate + L-Cysteine => gamma-L-Glutamyl-L-cysteine. ATP + L-Glutamate + L-Cysteine <=> ADP + Orthophosphate + gamma-L-Glutamyl-L-cysteine (R00894, EC 6.3.2.2). Catalysed by glutamate---cysteine ligase: gshA (ECS88_2955).
- trans,trans-Farnesyl diphosphate <=> di-trans,poly-cis-Undecaprenyl diphosphate. trans,trans-Farnesyl diphosphate + 8 Isopentenyl diphosphate <=> di-trans,poly-cis-Undecaprenyl diphosphate + 8 Diphosphate (R06447, EC 2.5.1.31). Catalysed by undecaprenyl diphosphate synthase: ispU (ECS88_0184).
- trans,trans-Farnesyl diphosphate <=> all-trans-Octaprenyl diphosphate. trans,trans-Farnesyl diphosphate + 5 Isopentenyl diphosphate <=> all-trans-Octaprenyl diphosphate + 5 Diphosphate (R09248, EC 2.5.1.90). Catalysed by octaprenyl-diphosphate synthase: ispB (ECS88_3569).
- Acyl-carrier protein + Malonyl-CoA <=> Malonyl-[acyl-carrier protein]. Malonyl-CoA + Acyl-carrier protein <=> CoA + Malonyl-[acyl-carrier protein] (R01626, EC 2.3.1.39). Catalysed by [acyl-carrier-protein] S-malonyltransferase: fabD (ECS88_1106).
- Acetyl-CoA <=> Malonyl-CoA. ATP + Acetyl-CoA + HCO3- <=> ADP + Orthophosphate + Malonyl-CoA (R00742, EC 6.4.1.2). Catalysed by acetyl-CoA carboxylase, biotin carboxylase subunit: accC (ECS88_3632); acetyl-CoA carboxylase carboxyl transferase subunit alpha: accA (ECS88_0196); acetyl-CoA carboxylase carboxyl transferase subunit beta: accD (ECS88_2463); acetyl-CoA carboxylase biotin carboxyl carrier protein: accB (ECS88_3631).
- Acetate <=> Acetyl-CoA. ATP + Acetate + CoA <=> AMP + Diphosphate + Acetyl-CoA (R00235, EC 6.2.1.1). Catalysed by acetyl-CoA synthetase: acs (ECS88_4562).
- Propanoyl-CoA + Acetyl-CoA <=> 2-Methylacetoacetyl-CoA. Propanoyl-CoA + Acetyl-CoA <=> CoA + 2-Methylacetoacetyl-CoA (R00927, EC 2.3.1.16). Catalysed by acetyl-CoA acyltransferase: yfcY, fadA.
- cis-beta-D-Glucosyl-2-hydroxycinnamate <=> cis-2-Hydroxycinnamate. cis-beta-D-Glucosyl-2-hydroxycinnamate + H2O <=> cis-2-Hydroxycinnamate + D-Glucose (R04998, EC 3.2.1.21). Catalysed by beta-glucosidase: bglX (ECS88_2276).
- Acetaldehyde <=> Acetate. Acetaldehyde + NADP+ + H2O <=> Acetate + NADPH + H+ (R00711, EC 1.2.1.-). Catalysed by aldehyde dehydrogenase: aldB (ECS88_4004).
- Malonyl-CoA <=> Dodecanoyl-[acyl-carrier protein]. Malonyl-CoA + Acetyl-CoA <=> Dodecanoyl-[acyl-carrier protein] (R11671). Catalysed by 3-oxoacyl-[acyl-carrier protein] reductase: fabG (ECS88_1107), ECS88_4798; enoyl-[acyl-carrier protein] reductase I: fabI (ECS88_1430); [acyl-carrier-protein] S-malonyltransferase: fabD.
- L-Aspartate <=> Oxaloacetate. L-Aspartate + 2-Oxoglutarate <=> Oxaloacetate + L-Glutamate (R00355, EC 2.6.1.1). Catalysed by aspartate aminotransferase: aspC.
- Oxaloacetate <=> Phosphoenolpyruvate. ATP + Oxaloacetate <=> ADP + Phosphoenolpyruvate + CO2 (R00341, EC 4.1.1.49). Catalysed by phosphoenolpyruvate carboxykinase (ATP): pck (ECS88_3790).
- Phosphoenolpyruvate + Glycerone <=> Pyruvate + Glycerone phosphate (R01012, EC 2.7.1.121). Catalysed by phosphoenolpyruvate---glycerone phosphotransferase subunit DhaK: dhaK (ECS88_1268).
- Pyruvate <=> Phosphoenolpyruvate. ATP + Pyruvate + H2O <=> AMP + Phosphoenolpyruvate + Orthophosphate (R00199, EC 2.7.9.2). Catalysed by pyruvate, water dikinase: pps (ECS88_1753).
- Pyruvate <=> Phosphoenolpyruvate. ATP + Pyruvate <=> ADP + Phosphoenolpyruvate (R00200, EC 2.7.1.40). Catalysed by pyruvate kinase: pykF (ECS88_1726), pykA (ECS88_1911).
- Pyruvate <=> Acetyl-CoA. Pyruvate + CoA + NAD+ <=> Acetyl-CoA + CO2 + NADH + H+ (R00209, EC 1.2.1.104). Catalysed by pyruvate dehydrogenase E1 component: aceE (ECS88_0123); dihydrolipoyl dehydrogenase: lpd, ECS88_4536; pyruvate dehydrogenase E2 component (dihydrolipoyllysine-residue acetyltransferase): aceF (ECS88_0124).
- Pyruvate <=> Acetyl-CoA. 2 Reduced ferredoxin + Acetyl-CoA + CO2 + 2 H+ <=> 2 Oxidized ferredoxin + Pyruvate + CoA (R01196, EC 1.2.7.1). Catalysed by pyruvate-ferredoxin/flavodoxin oxidoreductase: ydbK (ECS88_1493).
- 4-Coumarate <=> 4-Hydroxystyrene. 4-Coumarate <=> 4-Hydroxystyrene + CO2 (R02952, EC 4.1.1.102). Catalysed by flavin prenyltransferase: ubiX.
- Sinapyl alcohol <=> Syringyl lignin (R03919, EC 1.11.1.21). Catalysed by catalase-peroxidase: katG (ECS88_4398).
- L-Tyrosine <=> 3-(4-Hydroxyphenyl)pyruvate. L-Tyrosine + 2-Oxoglutarate <=> 3-(4-Hydroxyphenyl)pyruvate + L-Glutamate (R00734, EC 2.6.1.1, 2.6.1.57, 2.6.1.9). Catalysed by aspartate aminotransferase: aspC; histidinol-phosphate aminotransferase: hisC; aromatic-amino-acid transaminase: tyrB.
- Coniferyl alcohol <=> Guaiacyl lignin (R02596, EC 1.11.1.21). Catalysed by catalase-peroxidase: katG.
- 4-Coumaryl alcohol <=> p-Hydroxyphenyl lignin (R04007, EC 1.11.1.21). Catalysed by catalase-peroxidase: katG.
- Dimethylallyl diphosphate <=> tRNA containing 6-isopentenyladenosine. Dimethylallyl diphosphate + tRNA adenine <=> Diphosphate + tRNA containing 6-isopentenyladenosine (R01122, EC 2.5.1.75). Catalysed by tRNA dimethylallyltransferase: miaA (ECS88_4757).
- Dimethylallyl diphosphate <=> 1-Hydroxy-2-methyl-2-butenyl 4-diphosphate. Dimethylallyl diphosphate + 2 Oxidized ferredoxin + H2O <=> 1-Hydroxy-2-methyl-2-butenyl 4-diphosphate + 2 Reduced ferredoxin + 2 H+ (R08210, EC 1.17.7.4). Catalysed by 4-hydroxy-3-methylbut-2-en-1-yl diphosphate reductase: ispH.
- Menaquinone <=> Menaquinol. Menaquinone + H+ + NADH <=> Menaquinol + NAD+ (R02964, EC 1.6.5.2). Catalysed by NAD(P)H dehydrogenase (quinone): wrbA (ECS88_1018), ECS88_3009; NAD(P)H dehydrogenase (quinone): ytfG (ECS88_4805).
- Isochorismate <=> (2S,3S)-2,3-Dihydro-2,3-dihydroxybenzoate. Isochorismate + H2O <=> (2S,3S)-2,3-Dihydro-2,3-dihydroxybenzoate + Pyruvate (R03037, EC 3.3.2.1). Catalysed by bifunctional isochorismate lyase / aryl carrier protein: entB (ECS88_0634).
- (2S,3S)-2,3-Dihydro-2,3-dihydroxybenzoate <=> 2,3-Dihydroxybenzoate. (2S,3S)-2,3-Dihydro-2,3-dihydroxybenzoate + NAD+ <=> 2,3-Dihydroxybenzoate + NADH + H+ (R01505, EC 1.3.1.28). Catalysed by 2,3-dihydro-2,3-dihydroxybenzoate dehydrogenase: entA (ECS88_0635).
- 2,3-Dihydroxybenzoate <=> Enterochelin. 6 ATP + 3 2,3-Dihydroxybenzoate + 3 L-Serine <=> Enterochelin + 6 AMP + 6 Diphosphate (R07644, EC 6.3.2.14). Catalysed by bifunctional isochorismate lyase / aryl carrier protein: entB; enterobactin synthetase component D / holo-[acyl-carrier protein] synthase: entD (ECS88_0621); 2,3-dihydroxybenzoate---[aryl-carrier protein] ligase: entE (ECS88_0633); L-serine---[L-seryl-carrier protein] ligase: entF (ECS88_0625).
- Isochorismate <=> Salicylate. Isochorismate <=> Salicylate + Pyruvate (R06602, EC 4.2.99.21). Catalysed by salicylate synthetase: irp (ECS88_2032).
- Phylloquinol <=> Phylloquinone. Phylloquinone + NADH + H+ <=> Phylloquinol + NAD+ (R03816, EC 1.6.5.2). Catalysed by NAD(P)H dehydrogenase (quinone): wrbA, ECS88_3009; NAD(P)H dehydrogenase (quinone): ytfG.
- L-Valine <=> 3-Methyl-2-oxobutanoic acid. L-Valine + Pyruvate <=> 3-Methyl-2-oxobutanoic acid + L-Alanine (R01215, EC 2.6.1.66). Catalysed by valine--pyruvate aminotransferase: avtA (ECS88_3991); alanine-synthesizing transaminase: yfbQ (ECS88_2437).
- 2-Oxoglutarate <=> Succinyl-CoA. 2-Oxoglutarate + CoA + NAD+ <=> Succinyl-CoA + CO2 + NADH + H+ (R08549, EC 1.2.1.105). Catalysed by 2-oxoglutarate dehydrogenase E1 component: sucA (ECS88_0751), sucA (ECS88_4534); dihydrolipoyl dehydrogenase: lpd, ECS88_4536; 2-oxoglutarate dehydrogenase E2 component (dihydrolipoamide succinyltransferase): sucB (ECS88_0752), sucB (ECS88_4535).
- L-Glutamate <=> 2-Oxoglutarate. 2 L-Glutamate + NADP+ <=> L-Glutamine + 2-Oxoglutarate + NADPH + H+ (R00114, EC 1.4.1.13). Catalysed by glutamate synthase (NADPH) large chain: gltB (ECS88_3596); glutamate synthase (NADPH) small chain: gltD (ECS88_3597).
- L-Glutamate <=> L-Glutamyl 5-phosphate. ATP + L-Glutamate <=> ADP + L-Glutamyl 5-phosphate (R00239, EC 2.7.2.11). Catalysed by glutamate 5-kinase: proB (ECS88_0277).
- L-Glutamate <=> N-Acetyl-L-glutamate. Acetyl-CoA + L-Glutamate <=> CoA + N-Acetyl-L-glutamate (R00259, EC 2.3.1.1). Catalysed by amino-acid N-acetyltransferase: argA (ECS88_3113).
- N-Acetyl-L-glutamate <=> N-Acetyl-L-glutamate 5-phosphate. ATP + N-Acetyl-L-glutamate <=> ADP + N-Acetyl-L-glutamate 5-phosphate (R02649, EC 2.7.2.8). Catalysed by acetylglutamate kinase: argB (ECS88_4414).
- Uroporphyrinogen I <=> Coproporphyrinogen I. Uroporphyrinogen I <=> Coproporphyrinogen I + 4 CO2 (R04972, EC 4.1.1.37). Catalysed by uroporphyrinogen decarboxylase: hemE.
- Heme <=> Heme O. Heme + H2O + trans,trans-Farnesyl diphosphate <=> Heme O + Diphosphate (R07411, EC 2.5.1.141). Catalysed by heme o synthase: cyoE (ECS88_0424).
- 3-Phospho-D-glycerate <=> 3-Phospho-D-glyceroyl phosphate. ATP + 3-Phospho-D-glycerate <=> ADP + 3-Phospho-D-glyceroyl phosphate (R01512, EC 2.7.2.3). Catalysed by phosphoglycerate kinase: pgk (ECS88_3202).
- 3-Phospho-D-glycerate <=> 3-Phosphonooxypyruvate. 3-Phospho-D-glycerate + NAD+ <=> 3-Phosphonooxypyruvate + NADH + H+ (R01513, EC 1.1.1.95). Catalysed by D-3-phosphoglycerate dehydrogenase / 2-oxoglutarate reductase: ECS88_3107, serA (ECS88_3192).
- L-Serine <=> Pyruvate. L-Serine <=> Pyruvate + Ammonia (R00220, EC 4.3.1.17, 4.3.1.19). Catalysed by L-serine dehydratase: sdaA (ECS88_1866), sdaB (ECS88_3066), tdcG (ECS88_3505); threonine dehydratase: tdcB (ECS88_3510), ilvA (ECS88_4195).
- L-Serine <=> O-Phospho-L-serine. O-Phospho-L-serine + H2O <=> L-Serine + Orthophosphate (R00582, EC 3.1.3.3). Catalysed by phosphoserine phosphatase: serB (ECS88_5069).
- O-Phospho-L-serine <=> 3-Phosphonooxypyruvate. O-Phospho-L-serine + 2-Oxoglutarate <=> 3-Phosphonooxypyruvate + L-Glutamate (R04173, EC 2.6.1.52). Catalysed by phosphoserine aminotransferase: serC (ECS88_0935).
- L-Cystathionine <=> L-Homocysteine. L-Cystathionine + H2O <=> L-Homocysteine + Ammonia + Pyruvate (R01286, EC 4.4.1.13). Catalysed by cysteine-S-conjugate beta-lyase: metC (ECS88_3388); cysteine-S-conjugate beta-lyase: malY (ECS88_1669), ECS88_3109.
- L-Homocysteine <=> L-Methionine. 5-Methyltetrahydrofolate + L-Homocysteine <=> Tetrahydrofolate + L-Methionine (R00946, EC 2.1.1.13). Catalysed by 5-methyltetrahydrofolate--homocysteine methyltransferase: metH (ECS88_4483).
- 2-(2'-Methylthio)ethylmalic acid <=> 3-(2'-Methylthio)ethylmalic acid (R08620, EC 4.2.1.170). Catalysed by 3-isopropylmalate/(R)-2-methylmalate dehydratase large subunit: leuC.
- 2-Oxo-5-methylthiopentanoic acid <=> Homomethionine. 2-Oxo-5-methylthiopentanoic acid + L-Amino acid <=> Homomethionine + 2-Oxo acid (R08622, EC 2.6.1.-). Catalysed by branched-chain amino acid aminotransferase: ilvE.
- L-Homocysteine <=> L-Methionine. 5-Methyltetrahydropteroyltri-L-glutamate + L-Homocysteine <=> Tetrahydropteroyltri-L-glutamate + L-Methionine (R04405, EC 2.1.1.14). Catalysed by 5-methyltetrahydropteroyltriglutamate--homocysteine methyltransferase: metE (ECS88_4257).
- D-Glycerate <=> 2-Phospho-D-glycerate. D-Glycerate + ATP <=> 2-Phospho-D-glycerate + ADP (R08572, EC 2.7.1.165). Catalysed by glycerate 2-kinase: glxK (ECS88_0513), garK (ECS88_3512).
- 2-Phospho-D-glycerate <=> Phosphoenolpyruvate. 2-Phospho-D-glycerate <=> Phosphoenolpyruvate + H2O (R00658, EC 4.2.1.11). Catalysed by enolase 1/2/3: eno (ECS88_3047).
- 2-Phospho-D-glycerate <=> 3-Phospho-D-glycerate (R01518, EC 5.4.2.11, 5.4.2.12). Catalysed by 2,3-bisphosphoglycerate-dependent phosphoglycerate mutase: gpmA (ECS88_0771); 2,3-bisphosphoglycerate-independent phosphoglycerate mutase: gpmI (ECS88_4029); 2,3-bisphosphoglycerate-dependent phosphoglycerate mutase: ytjC (ECS88_5078).
- Ammonia <=> Carbamoyl phosphate. ATP + Ammonia + HCO3- <=> ADP + Carbamoyl phosphate + H2O (R00150, EC 2.7.2.2). Catalysed by carbamate kinase: yahI (ECS88_0331), ybcF (ECS88_0520), yqeA (ECS88_3153), ECS88_4269.
- Ammonia <=> L-Glutamine. L-Glutamine + H2O <=> L-Glutamate + Ammonia (R00256, EC 3.5.1.2, 6.3.5.5). Catalysed by glutaminase: ybaS (ECS88_0486), yneH (ECS88_1601); carbamoyl-phosphate synthase large subunit: carB; carbamoyl-phosphate synthase small subunit: carA.
- L-Proline <=> (S)-1-Pyrroline-5-carboxylate. L-Proline + NAD+ <=> (S)-1-Pyrroline-5-carboxylate + NADH + H+ (R01248, EC 1.5.1.2). Catalysed by pyrroline-5-carboxylate reductase: proC (ECS88_0381).
- L-Proline <=> (S)-1-Pyrroline-5-carboxylate. L-Proline + NADP+ <=> (S)-1-Pyrroline-5-carboxylate + NADPH + H+ (R01251, EC 1.5.1.2). Catalysed by pyrroline-5-carboxylate reductase: proC.
- L-Proline <=> (S)-1-Pyrroline-5-carboxylate. L-Proline + Quinone <=> (S)-1-Pyrroline-5-carboxylate + Hydroquinone (R01253, EC 1.5.5.2). Catalysed by RHH-type transcriptional regulator, proline utilization regulon repressor / proline dehydrogenase / delta 1-pyrroline-5-carboxylate dehydrogenase: putA (ECS88_1030).
- ATP + Glycerol <=> ADP + sn-Glycerol 3-phosphate (R00847, EC 2.7.1.30). Catalysed by glycerol kinase: glpK (ECS88_4376).
- Links Glycerol and Glycerone. Glycerol + NAD+ <=> Glycerone + NADH + H+ (R01034, EC 1.1.1.6). Catalysed by glycerol dehydrogenase: gldA (ECS88_4401).
- Phosphatidate <=> CDP-diacylglycerol. CDP-diacylglycerol + H2O <=> CMP + Phosphatidate (R01797, EC 3.6.1.26). Catalysed by CDP-diacylglycerol pyrophosphatase: cdh (ECS88_4368).
- CDP-diacylglycerol <=> Phosphatidylserine. CDP-diacylglycerol + L-Serine <=> CMP + Phosphatidylserine (R01800, EC 2.7.8.8). Catalysed by CDP-diacylglycerol---serine O-phosphatidyltransferase: pssA (ECS88_2760).
- Phosphatidylserine <=> Phosphatidylethanolamine. Phosphatidylserine <=> Phosphatidylethanolamine + CO2 (R02055, EC 4.1.1.65). Catalysed by phosphatidylserine decarboxylase: psd (ECS88_4748).
- Phosphatidate <=> CDP-diacylglycerol. CTP + Phosphatidate <=> Diphosphate + CDP-diacylglycerol (R01799, EC 2.7.7.41). Catalysed by phosphatidate cytidylyltransferase: cdsA (ECS88_0185), ynbB (ECS88_1504).
- Phosphatidate <=> 1-Acyl-sn-glycerol 3-phosphate. Phosphatidate + CoA <=> 1-Acyl-sn-glycerol 3-phosphate + Acyl-CoA (R02241, EC 2.3.1.51). Catalysed by 1-acyl-sn-glycerol-3-phosphate acyltransferase: plsC (ECS88_3406).
- 1,2-Diacyl-sn-glycerol <=> Phosphatidate. ATP + 1,2-Diacyl-sn-glycerol <=> ADP + Phosphatidate (R02240, EC 2.7.1.107). Catalysed by diacylglycerol kinase (ATP): dgkA (ECS88_4515).
- Phosphatidylcholine <=> (9Z,12Z,15Z)-Octadecatrienoic acid. Phosphatidylcholine + H2O <=> 1-Acyl-sn-glycero-3-phosphocholine + (9Z,12Z,15Z)-Octadecatrienoic acid (R07859, EC 3.1.1.4). Catalysed by phospholipase A1/A2: pldA (ECS88_4247).
- Phosphatidylcholine <=> (9Z,12Z,15Z)-Octadecatrienoic acid. Phosphatidylcholine + H2O <=> 2-Acyl-sn-glycero-3-phosphocholine + (9Z,12Z,15Z)-Octadecatrienoic acid (R07860, EC 3.1.1.32). Catalysed by phospholipase A1/A2: pldA.
- ADP <=> ATP. ATP + NDP <=> ADP + Nucleoside triphosphate (R00331, EC 2.7.4.6). Catalysed by nucleoside-diphosphate kinase: ndk (ECS88_2694).
